superpathway of branched chain amino acid biosynthesis in Gordonibacter sp. An232A
Subsystem of 1965593.0 (lanl/friendlyNets), a genome-scale metabolic model of Gordonibacter sp. An232A. It holds 3 reactions.
The model file names no subsystems; reactions are grouped by the subsystem or pathway that their identifiers have in BiGG, VMH, KEGG or MetaCyc, so a group may be only a fragment of its pathway.

reaction | equation | compartment | EC | gene rule | PMID
rxn45899_c0 | L-Threonine -> 2-Aminobut-2-enoate + H2O | cytosol | - | - | -
rxn47659_c0 | 2-Aminobut-2-enoate -> 2-iminiobutanoate | cytosol | - | - | -
rxn43798_c0 | H2O + 2-iminiobutanoate -> NH3 + 2-Oxobutyrate | cytosol | 3.5.99.10 | - | -